Glycine, serine, alanine, and threonine metabolism in an organism or community that the file does not name
Subsystem of B_fragilis (behzadk/ParaGEM), a genome-scale metabolic model of an organism or community that the file does not name. It holds 3 reactions and 3 genes.
The model file names no subsystems; reactions are grouped by the subsystem or pathway that their identifiers have in BiGG, VMH, KEGG or MetaCyc, so a group may be only a fragment of its pathway.

1. Glycine C acetyltransferase  irreversible (GLYATi), EC 2.3.1.37
   L-2-Amino-3-oxobutanoate + CoA → Acetyl-CoA + Glycine  (cytosol)
   Genes: CAH08558_1

2. L-allo-Threonine Aldolase (THRA2i), EC 4.1.2.5
   L-Allo-threonine → Acetaldehyde + Glycine  (cytosol)
   Genes: CAH07952_1 or CAH08907_1

3. Threonine aldolase (THRAi), EC 4.1.2.5
   L-Threonine → Acetaldehyde + Glycine  (cytosol)
   Genes: CAH07952_1 or CAH08907_1